EMBL GEMs Obesumbacterium proteus DSM 2777: Nucleotide Salvage Pathway
Organism: Obesumbacterium proteus DSM 2777
132 reactions and 93 genes.
The model file names no subsystems; reactions are grouped by the subsystem or pathway that their identifiers have in BiGG, VMH, KEGG or MetaCyc, so a group may be only a fragment of its pathway.

1. 2',3'-cyclic-nucleotide phosphodiesterase (UMP) (periplasm) (23PDE2pp), EC 3.1.4.16
   2',3'-Cyclic UMP + H2O → 3'-UMP + H+  (periplasm)
   Genes: WP_061555240.1

2. 3'-nucleotidase (UMP) (periplasm) (3NTD2pp), EC 3.1.3.6
   3'-UMP + H2O → Phosphate + Uridine  (periplasm)
   Genes: WP_061555240.1

3. 2',3'-cyclic-nucleotide phosphodiesterase (CMP) (periplasm) (23PDE4pp), EC 3.1.4.16
   2',3'-Cyclic CMP + H2O → 3'-cmp + H+  (periplasm)
   Genes: WP_061555240.1

4. 3'-nucleotidase (CMP) (periplasm) (3NTD4pp), EC 3.1.3.6
   3'-cmp + H2O → Cytidine + Phosphate  (periplasm)
   Genes: WP_061555240.1

5. 2',3'-cyclic-nucleotide phosphodiesterase (AMP) (periplasm) (23PDE7pp), EC 3.1.4.16
   2',3'-Cyclic AMP + H2O → 3'-AMP + H+  (periplasm)
   Genes: WP_061555240.1

6. 3'-nucleotidase (AMP) (periplasm) (3NTD7pp), EC 3.1.3.6
   3'-AMP + H2O → Adenosine + Phosphate  (periplasm)
   Genes: WP_061555240.1

7. 2',3'-cyclic-nucleotide phosphodiesterase (GMP) (periplasm) (23PDE9pp), EC 3.1.4.16
   2',3'-Cyclic GMP + H2O → 3'-GMP + H+  (periplasm)
   Genes: WP_061555240.1

8. 3'-nucleotidase (GMP) (periplasm) (3NTD9pp), EC 3.1.3.6
   3'-GMP + H2O → Guanosine + Phosphate  (periplasm)
   Genes: WP_061555240.1

9. Adenylate kinase (ADK1), EC 2.7.4.3
   AMP + ATP ⇌ 2 ADP  (cytosol)
   Genes: adk [WP_025799917_1]

10. Adentylate kinase (GTP) (ADK3), EC 2.7.4.4
   AMP + GTP ⇌ ADP + GDP  (cytosol)
   Genes: adk [WP_025799917_1]

11. Adenylate cyclase (ADNCYC), EC 4.6.1.1
   ATP → CAMP + Diphosphate  (cytosol)
   Genes: XK97_RS10720 [WP_046458546_1] or WP_061554179.1

12. 3',5'-cyclic-nucleotide phosphodiesterase (PDE1), EC 3.1.4.53
   CAMP + H2O → AMP + H+  (cytosol)
   Genes: WP_043491874.1 or cpdA [WP_046457535_1] or WP_061553663.1 or WP_061554499.1

13. ADPribose diphosphatase (ADPRDP), EC 3.6.1.13
   ADPribose + H2O → AMP + 2 H+ + Alpha-D-Ribose 5-phosphate  (cytosol)
   Genes: WP_025802509.1 or nudE [WP_046459756_1]

14. Ap4A synthetase (AP4AS), EC 2.7.7
   2 ATP + H+ → P1,P4-Bis(5'-adenosyl) tetraphosphate + Diphosphate  (cytosol)
   Genes: lysS [WP_046459694_1]

15. Ap4A hydrolase (AP4AH), EC 3.6.1.41
   P1,P4-Bis(5'-adenosyl) tetraphosphate + H2O → 2 ADP + 2 H+  (cytosol)
   Genes: apaH [WP_046457391_1]

16. ATP amine hydrolysis (spontaneous) (ATPHs), EC 3.5.4.18
   ATP + H+ + H2O → ITP + Ammonium  (cytosol)
   Genes: none (spontaneous)

17. Adentylate kinase (ITP) (ADK4)
   AMP + ITP ⇌ ADP + IDP  (cytosol)
   Genes: adk [WP_025799917_1]

18. Nucleoside-triphosphatase (ITP) (NTP10), EC 3.6.1.5
   H2O + ITP → H+ + IDP + Phosphate  (cytosol)
   Genes: WP_025801167.1 or WP_061555250.1

19. Nucleoside triphosphate pyrophosphorylase (itp) (NTPP9), EC 3.6.1.8
   H2O + ITP → H+ + IMP + Diphosphate  (cytosol)
   Genes: WP_061555255.1

20. 5'-nucleotidase (IMP) (NTD11), EC 3.1.3.5
   H2O + IMP → Inosine + Phosphate  (cytosol)
   Genes: WP_025801558.1 or WP_061554068.1 or WP_061554753.1

21. Inosine hydrolase (INSH), EC 3.2.2.8
   H2O + Inosine → Hypoxanthine + D-Ribose  (cytosol)
   Genes: WP_061553759.1

22. Hypoxanthine dehydrogenase (HXAND), EC 1.17.1.4
   H2O + Hypoxanthine + NAD+ → H+ + NADH + Xanthine  (cytosol)
   Genes: WP_061553366.1 or WP_061554229.1 or (WP_061553522.1 and WP_061553523.1 and WP_061553524.1)

23. Purine-nucleoside phosphorylase (Xanthosine) (PUNP7), EC 2.4.2.1
   Phosphate + Xanthosine ⇌ Alpha-D-Ribose 1-phosphate + Xanthine  (cytosol)
   Genes: WP_061554080.1 or WP_061555154.1

24. Purine-nucleoside phosphorylase (Adenosine) (PUNP1), EC 2.4.2.1
   Adenosine + Phosphate ⇌ Adenine + Alpha-D-Ribose 1-phosphate  (cytosol)
   Genes: WP_061554080.1 or WP_061555154.1

25. Adenine deaminase (ADD), EC 3.5.4.2
   Adenine + H+ + H2O → Hypoxanthine + Ammonium  (cytosol)
   Genes: WP_061553090.1 or WP_064645423.1

26. Hypoxanthine phosphoribosyltransferase (Hypoxanthine) (HXPRT), EC 2.4.2.8
   Hypoxanthine + 5-Phospho-alpha-D-ribose 1-diphosphate → IMP + Diphosphate  (cytosol)
   Genes: gpt [WP_020303596_1] or hpt [WP_025800295_1]

27. Purine-nucleoside phosphorylase (Inosine) (PUNP5), EC 2.4.2.15
   Inosine + Phosphate ⇌ Hypoxanthine + Alpha-D-Ribose 1-phosphate  (cytosol)
   Genes: WP_061554080.1 or WP_061555154.1

28. Purine-nucleoside phosphorylase (Deoxyinosine) (PUNP6), EC 2.4.2.4
   Deoxyinosine + Phosphate ⇌ 2-Deoxy-D-ribose 1-phosphate + Hypoxanthine  (cytosol)
   Genes: WP_061554080.1 or WP_061555154.1

29. Deoxyuridine phosphorylase (DURIPP), EC 2.4.2.4
   Deoxyuridine + Phosphate ⇌ 2-Deoxy-D-ribose 1-phosphate + Uracil  (cytosol)
   Genes: WP_061555154.1 or WP_061555155.1

30. Purine-nucleoside phosphorylase (Deoxyadenosine) (PUNP2), EC 2.4.2.1
   Deoxyadenosine + Phosphate ⇌ 2-Deoxy-D-ribose 1-phosphate + Adenine  (cytosol)
   Genes: WP_061554080.1 or WP_061555154.1

31. Purine-nucleoside phosphorylase (Deoxyguanosine) (PUNP4), EC 2.4.2.4
   Deoxyguanosine + Phosphate ⇌ 2-Deoxy-D-ribose 1-phosphate + Guanine  (cytosol)
   Genes: WP_061554080.1 or WP_061555154.1

32. Thymidine phosphorylase (TMDPP), EC 2.4.2.4
   Phosphate + Thymidine ⇌ 2-Deoxy-D-ribose 1-phosphate + Thymine  (cytosol)
   Genes: WP_061555155.1

33. Guanine deaminase (GUAD), EC 3.5.4.3
   Guanine + H+ + H2O → Ammonium + Xanthine  (cytosol)
   Genes: guaD [WP_046459893_1] or WP_061553230.1

34. Xanthine dehydrogenase (XAND), EC 1.17.1.4
   H2O + NAD+ + Xanthine → H+ + NADH + Urate  (cytosol)
   Genes: WP_061553366.1 or WP_061554229.1 or (WP_061553522.1 and WP_061553523.1 and WP_061553524.1)

35. Xanthine phosphoribosyltransferase (XPPT), EC 2.4.2.8
   5-Phospho-alpha-D-ribose 1-diphosphate + Xanthine → Diphosphate + Xanthosine 5'-phosphate  (cytosol)
   Genes: gpt [WP_020303596_1]

36. 5'-nucleotidase (XMP) (NTD10), EC 3.1.3.5
   H2O + Xanthosine 5'-phosphate → Phosphate + Xanthosine  (cytosol)
   Genes: WP_025801558.1 or WP_061554068.1 or WP_061554753.1

37. Xanthosine hydrolase (XTSNH), EC 3.2.2.1
   H2O + Xanthosine → D-Ribose + Xanthine  (cytosol)
   Genes: WP_061553759.1

38. Guanine phosphoribosyltransferase (GUAPRT), EC 2.4.2.8
   Guanine + 5-Phospho-alpha-D-ribose 1-diphosphate → GMP + Diphosphate  (cytosol)
   Genes: gpt [WP_020303596_1] or hpt [WP_025800295_1]

39. Guanylate kinase (GMP:ATP) (GK1), EC 2.7.4.8
   ATP + GMP ⇌ ADP + GDP  (cytosol)
   Genes: gmk [WP_025797264_1]

40. 5'-nucleotidase (GMP) (NTD9), EC 3.1.3.5
   GMP + H2O → Guanosine + Phosphate  (cytosol)
   Genes: WP_025801558.1 or WP_061554068.1 or WP_061554753.1

41. Guanosine kinase (GSNK), EC 2.7.1.73
   ATP + Guanosine → ADP + GMP + H+  (cytosol)
   Genes: XK97_RS02740 [WP_043494968_1]

42. Purine-nucleoside phosphorylase (Guanosine) (PUNP3), EC 2.4.2.15
   Guanosine + Phosphate ⇌ Guanine + Alpha-D-Ribose 1-phosphate  (cytosol)
   Genes: WP_061554080.1 or WP_061555154.1

43. Pyrimidine-nucleoside phosphorylase (uracil) (PYNP2r), EC 2.4.2.3
   Phosphate + Uridine ⇌ Alpha-D-Ribose 1-phosphate + Uracil  (cytosol)
   Genes: udp [WP_025802213_1]

44. Uracil phosphoribosyltransferase (UPPRT), EC 2.4.2.9
   5-Phospho-alpha-D-ribose 1-diphosphate + Uracil → Diphosphate + UMP  (cytosol)
   Genes: WP_004091834.1

45. 5'-nucleotidase (UMP) (NTD2), EC 3.1.3.5
   H2O + UMP → Phosphate + Uridine  (cytosol)
   Genes: WP_025801558.1 or WP_061553659.1 or WP_061554068.1 or WP_061554753.1

46. Uridine kinase (GTP:Uridine) (URIK2), EC 2.7.1.48
   GTP + Uridine → GDP + H+ + UMP  (cytosol)
   Genes: udk [WP_025798168_1]

47. UMP kinase (UMPK), EC 2.7.4.4
   ATP + UMP ⇌ ADP + UDP  (cytosol)
   Genes: WP_061554223.1 or WP_061555353.1

48. Adenine phosphoribosyltransferase (ADPT), EC 2.4.2.8
   Adenine + 5-Phospho-alpha-D-ribose 1-diphosphate → AMP + Diphosphate  (cytosol)
   Genes: WP_025799929.1

49. Insosine kinase (INSK), EC 2.7.1.73
   ATP + Inosine → ADP + H+ + IMP  (cytosol)
   Genes: XK97_RS02740 [WP_043494968_1]

50. Cytosine deaminase (CSND), EC 3.5.4.1
   Cytosine + H+ + H2O → Ammonium + Uracil  (cytosol)
   Genes: tadA [WP_046458971_1] or WP_061553324.1

51. Cytidylate kinase (CMP) (CYTK1), EC 2.7.4.25
   ATP + CMP ⇌ ADP + CDP  (cytosol)
   Genes: WP_061554223.1

52. Nucleoside-diphosphate kinase (ATP:CDP) (NDPK3), EC 2.7.4.6
   ATP + CDP ⇌ ADP + CTP  (cytosol)
   Genes: adk [WP_025799917_1] or ndk [WP_025800427_1]

53. Nucleoside-triphosphatase (CTP) (NTP5), EC 3.6.1.5
   CTP + H2O → CDP + H+ + Phosphate  (cytosol)
   Genes: WP_061555250.1

54. Ribonucleoside-diphosphate reductase (CDP) (RNDR3), EC 1.17.4.1
   CDP + Reduced thioredoxin → DCDP + H2O + Oxidized thioredoxin  (cytosol)
   Genes: trxA [WP_004089255_1] or trxC [WP_025801390_1] or (WP_061554724.1 and WP_061554725.1) or (trxA [WP_004089255_1] and WP_061554724.1 and WP_061554725.1) or (trxC [WP_025801390_1] and WP_061554724.1 and WP_061554725.1)

55. Cytidylate kinase (dCMP) (CYTK2), EC 2.7.4.25
   ATP + DCMP ⇌ ADP + DCDP  (cytosol)
   Genes: WP_061554223.1

56. Nucleoside-diphosphate kinase (ATP:dCDP) (NDPK7), EC 2.7.4.6
   ATP + DCDP ⇌ ADP + DCTP  (cytosol)
   Genes: adk [WP_025799917_1] or ndk [WP_025800427_1]

57. DCTP deaminase (DCTPD), EC 3.5.4.13
   DCTP + H+ + H2O → DUTP + Ammonium  (cytosol)
   Genes: dcd [WP_025798169_1]

58. DUTP diphosphatase (DUTPDP), EC 3.6.1.23
   DUTP + H2O → DUMP + H+ + Diphosphate  (cytosol)
   Genes: dut [WP_025801517_1]

59. 5'-nucleotidase (dUMP) (NTD1), EC 3.1.3.89
   DUMP + H2O → Deoxyuridine + Phosphate  (cytosol)
   Genes: WP_025801558.1 or yfbR [WP_040046426_1] or WP_061553659.1 or WP_061554068.1

60. Deoxyuridine kinase (ATP:Deoxyuridine) (DURIK1), EC 2.7.1.21
   ATP + Deoxyuridine → ADP + DUMP + H+  (cytosol)
   Genes: XK97_RS17900 [WP_046459638_1]

61. Thymidylate synthase (TMDS), EC 2.1.1.45
   DUMP + 5,10-Methylenetetrahydrofolate → 7,8-Dihydrofolate + DTMP  (cytosol)
   Genes: thyA [WP_043495300_1] or WP_061555203.1

62. DTMP kinase (DTMPK), EC 2.7.4.9
   ATP + DTMP ⇌ ADP + DTDP  (cytosol)
   Genes: WP_061554384.1

63. Nucleoside-diphosphate kinase (ATP:dTDP) (NDPK4), EC 2.7.4.6
   ATP + DTDP ⇌ ADP + DTTP  (cytosol)
   Genes: adk [WP_025799917_1] or ndk [WP_025800427_1]

64. Nucleoside triphosphate pyrophosphorylase (dttp) (NTPP7), EC 3.6.1.19
   DTTP + H2O → DTMP + H+ + Diphosphate  (cytosol)
   Genes: WP_061555019.1

65. 5'-nucleotidase (dTMP) (NTD5), EC 3.1.3.89
   DTMP + H2O → Phosphate + Thymidine  (cytosol)
   Genes: WP_025801558.1 or yfbR [WP_040046426_1] or WP_061553659.1 or WP_061554068.1 or WP_061554753.1

66. Thymidine kinase (ATP:thymidine) (TMDK1), EC 2.7.1.21
   ATP + Thymidine → ADP + DTMP + H+  (cytosol)
   Genes: XK97_RS17900 [WP_046459638_1]

67. Uridylate kinase (dUMP) (URIDK2r), EC 2.7.4.9
   ATP + DUMP ⇌ ADP + DUDP  (cytosol)
   Genes: WP_061555353.1

68. Nucleoside-diphosphate kinase (ATP:dUDP) (NDPK6), EC 2.7.4.6
   ATP + DUDP ⇌ ADP + DUTP  (cytosol)
   Genes: adk [WP_025799917_1] or ndk [WP_025800427_1]

69. Nucleoside triphosphate pyrophosphorylase (dctp) (NTPP3), EC 3.6.1.65
   DCTP + H2O → DCMP + H+ + Diphosphate  (cytosol)
   Genes: WP_061553872.1 or WP_061555019.1

70. 5'-nucleotidase (dCMP) (NTD3), EC 3.1.3.89
   DCMP + H2O → Deoxycytidine + Phosphate  (cytosol)
   Genes: WP_025801558.1 or yfbR [WP_040046426_1] or WP_061554068.1 or WP_061554753.1

71. Deoxycytidine deaminase (DCYTD), EC 3.5.4.5
   Deoxycytidine + H+ + H2O → Deoxyuridine + Ammonium  (cytosol)
   Genes: WP_061554144.1

72. Nucleoside triphosphate pyrophosphorylase (ctp) (NTPP4), EC 3.6.1.8
   CTP + H2O → CMP + H+ + Diphosphate  (cytosol)
   Genes: WP_061553872.1 or WP_061555019.1

73. Ribonucleoside triphosphate reductase  CTP (RNTR3), EC 1.17.4.2
   CTP + Reduced thioredoxin → DCTP + H2O + Oxidized thioredoxin  (cytosol)
   Genes: nrdD [WP_046459356_1] or WP_061554784.1

74. Ribonucleoside-triphosphate reductase (CTP) (flavodoxin) (RNTR3c)
   CTP + Flavodoxin (reduced) - obsolete → DCTP + H2O + Flavodoxin (oxidized) - obsolete  (cytosol)
   Genes: (fldA [WP_025800679_1] and nrdD [WP_046459356_1]) or (nrdD [WP_046459356_1] and WP_061555135.1) or (fldA [WP_025800679_1] and nrdD [WP_046459356_1] and WP_061553173.1 and WP_061555211.1) or (nrdD [WP_046459356_1] and WP_061553173.1 and WP_061555135.1 and WP_061555211.1)

75. Ribonucleoside-triphosphate reductase (CTP) (flavodoxin) (RNTR3c2)
   CTP + 2 Flavodoxin reduced + 2 H+ → DCTP + 2 Flavodoxin semi oxidized + H2O  (cytosol)
   Genes: (fldA [WP_025800679_1] and nrdD [WP_046459356_1]) or (nrdD [WP_046459356_1] and WP_061555135.1) or (fldA [WP_025800679_1] and nrdD [WP_046459356_1] and WP_061553173.1 and WP_061555211.1) or (nrdD [WP_046459356_1] and WP_061553173.1 and WP_061555135.1 and WP_061555211.1)

76. Diguanylate cyclase (DGUNC)
   2 GTP → 2 Diphosphate + Cyclic diguanosine monophosphate  (cytosol)
   Genes: ompR [WP_004091002_1] or XK97_RS02810 [WP_046457374_1] or XK97_RS14830 [WP_046459179_1] or qseC [WP_046459372_1] or WP_061552992.1 or WP_061553200.1 or WP_061553548.1 or WP_061553931.1 or WP_061554714.1 or WP_061555010.1 or WP_061555030.1 or WP_061555031.1 or WP_061555347.1 or WP_064645443.1 or WP_080950903.1 or WP_082790869.1

77. GTP amine hydrolysis (spontaneous) (GTPHs)
   GTP + H+ + H2O → Ammonium + XTP  (cytosol)
   Genes: none (spontaneous)

78. Nucleoside triphosphate pyrophosphorylase (xtp) (NTPP11), EC 3.6.1.66
   H2O + XTP → H+ + Diphosphate + Xanthosine 5'-phosphate  (cytosol)
   Genes: WP_061555255.1

79. Linear diguanylate phosphodiesterase (LDGUNPD)
   H2O + 5-Phosphoguanylyl(3->5)guanosine → 2 GMP + H+  (cytosol)

80. Malonic semialdehyde reductase (MSAR), EC 1.1.1.298
   H+ + Malonate semialdehyde + NADPH → 3-Hydroxypropanoate + NADP+  (cytosol)
   Genes: WP_061554561.1

81. Nucleoside-diphosphate kinase (ATP:GDP) (NDPK1), EC 2.7.4.6
   ATP + GDP ⇌ ADP + GTP  (cytosol)
   Genes: adk [WP_025799917_1] or ndk [WP_025800427_1]

82. Nucleoside-diphosphate kinase (ATP:UDP) (NDPK2), EC 2.7.4.6
   ATP + UDP ⇌ ADP + UTP  (cytosol)
   Genes: adk [WP_025799917_1] or ndk [WP_025800427_1]

83. Nucleoside triphosphate pyrophosphorylase (utp) (NTPP8), EC 3.6.1.8
   H2O + UTP → H+ + Diphosphate + UMP  (cytosol)
   Genes: WP_061555019.1

84. Ribonucleoside triphosphate reductase  UTP (RNTR4), EC 1.17.4.2
   Reduced thioredoxin + UTP → DUTP + H2O + Oxidized thioredoxin  (cytosol)
   Genes: nrdD [WP_046459356_1] or WP_061554784.1

85. Ribonucleoside-triphosphate reductase (UTP) (flavodoxin) (RNTR4c)
   UTP + Flavodoxin (reduced) - obsolete → DUTP + H2O + Flavodoxin (oxidized) - obsolete  (cytosol)
   Genes: (fldA [WP_025800679_1] and nrdD [WP_046459356_1]) or (nrdD [WP_046459356_1] and WP_061555135.1) or (fldA [WP_025800679_1] and nrdD [WP_046459356_1] and WP_061553173.1 and WP_061555211.1) or (nrdD [WP_046459356_1] and WP_061553173.1 and WP_061555135.1 and WP_061555211.1)

86. Ribonucleoside-triphosphate reductase (UTP) (flavodoxin) (RNTR4c2)
   2 Flavodoxin reduced + 2 H+ + UTP → DUTP + 2 Flavodoxin semi oxidized + H2O  (cytosol)
   Genes: (fldA [WP_025800679_1] and nrdD [WP_046459356_1]) or (nrdD [WP_046459356_1] and WP_061555135.1) or (fldA [WP_025800679_1] and nrdD [WP_046459356_1] and WP_061553173.1 and WP_061555211.1) or (nrdD [WP_046459356_1] and WP_061553173.1 and WP_061555135.1 and WP_061555211.1)

87. Nicotinate-nucleotide adenylyltransferase (NNATr), EC 2.7.7.18
   ATP + H+ + Nicotinate D-ribonucleotide ⇌ Deamino-NAD+ + Diphosphate  (cytosol)
   Genes: WP_061554040.1

88. 5'-nucleotidase (XMP) (NTD10pp), EC 3.1.3.5
   H2O + Xanthosine 5'-phosphate → Phosphate + Xanthosine  (periplasm)
   Genes: aphA [WP_046457476_1] or WP_061554068.1

89. 5'-nucleotidase (IMP) (NTD11pp), EC 3.1.3.5
   H2O + IMP → Inosine + Phosphate  (periplasm)
   Genes: aphA [WP_046457476_1] or WP_061554068.1

90. 5'-nucleotidase (dIMP) (periplasm) (NTD12pp)
   DIMP + H2O → Deoxyinosine + Phosphate  (periplasm)
   Genes: aphA [WP_046457476_1] or WP_061554068.1

91. 5'-nucleotidase (dUMP) (NTD1pp), EC 3.1.3.89
   DUMP + H2O → Deoxyuridine + Phosphate  (periplasm)
   Genes: aphA [WP_046457476_1] or WP_061554068.1

92. 5'-nucleotidase (UMP) (NTD2pp), EC 3.1.3.5
   H2O + UMP → Phosphate + Uridine  (periplasm)
   Genes: aphA [WP_046457476_1] or WP_061554068.1

93. 5'-nucleotidase (dCMP) (NTD3pp), EC 3.1.3.89
   DCMP + H2O → Deoxycytidine + Phosphate  (periplasm)
   Genes: aphA [WP_046457476_1] or WP_061554068.1

94. 5'-nucleotidase (CMP) (NTD4), EC 3.1.3.91
   CMP + H2O → Cytidine + Phosphate  (cytosol)
   Genes: WP_025801558.1 or WP_061554068.1 or WP_061554753.1 or WP_061554756.1

95. Cytidine deaminase (CYTD), EC 3.5.4.5
   Cytidine + H+ + H2O → Ammonium + Uridine  (cytosol)
   Genes: WP_061554144.1

96. Cytidine kinase (GTP) (CYTDK2), EC 2.7.1.48
   Cytidine + GTP → CMP + GDP + H+  (cytosol)
   Genes: udk [WP_025798168_1]

97. 5'-nucleotidase (CMP) (NTD4pp), EC 3.1.3.91
   CMP + H2O → Cytidine + Phosphate  (periplasm)
   Genes: aphA [WP_046457476_1] or WP_061554068.1

98. 5'-nucleotidase (dTMP) (NTD5pp), EC 3.1.3.89
   DTMP + H2O → Phosphate + Thymidine  (periplasm)
   Genes: aphA [WP_046457476_1] or WP_061554068.1

99. 5'-nucleotidase (dAMP) (NTD6pp), EC 3.1.3.89
   DAMP + H2O → Deoxyadenosine + Phosphate  (periplasm)
   Genes: aphA [WP_046457476_1] or WP_061554068.1

100. 5'-nucleotidase (AMP) (NTD7), EC 3.1.3.5
   AMP + H2O → Adenosine + Phosphate  (cytosol)
   Genes: WP_025801558.1 or WP_061554068.1 or WP_061554753.1 or WP_061554756.1

101. Adenosine deaminase (ADA), EC 3.5.4.4
   Adenosine + H+ + H2O → Inosine + Ammonium  (cytosol)
   Genes: WP_061553448.1 or WP_061553760.1 or WP_061554551.1

102. Adenosine kinase (ADNK1), EC 2.7.1.74
   Adenosine + ATP → ADP + AMP + H+  (cytosol)
   Genes: adk [WP_025799917_1]

103. 5'-nucleotidase (AMP) (NTD7pp), EC 3.1.3.5
   AMP + H2O → Adenosine + Phosphate  (periplasm)
   Genes: aphA [WP_046457476_1] or WP_061554068.1

104. 5'-nucleotidase (dGMP) (NTD8pp), EC 3.1.3.89
   DGMP + H2O → Deoxyguanosine + Phosphate  (periplasm)
   Genes: aphA [WP_046457476_1] or WP_061554068.1

105. 5'-nucleotidase (GMP) (NTD9pp), EC 3.1.3.5
   GMP + H2O → Guanosine + Phosphate  (periplasm)
   Genes: aphA [WP_046457476_1] or WP_061554068.1

106. Nucleoside-triphosphatase (GTP) (NTP3), EC 3.6.5.6
   GTP + H2O → GDP + H+ + Phosphate  (cytosol)
   Genes: WP_061555250.1

107. Nucleoside-triphosphatase (GTP) (periplasm) (NTP3pp), EC 3.6.5.6
   GTP + H2O → GDP + H+ + Phosphate  (periplasm)
   Genes: WP_061553805.1

108. Nucleoside triphosphate pyrophosphorylase (gtp) (NTPP2), EC 3.6.1.8
   GTP + H2O → GMP + H+ + Diphosphate  (cytosol)
   Genes: WP_061555019.1 or WP_074399226.1

109. Nucleoside triphosphate pyrophosphorylase (atp) (NTPP6), EC 3.6.1.8
   ATP + H2O → AMP + H+ + Diphosphate  (cytosol)
   Genes: WP_061555019.1

110. Nucleoside triphosphate tripolyhydrolase (NTPTP2)
   GTP + H2O → Guanosine + Inorganic triphosphate  (cytosol)
   Genes: WP_061555067.1

111. Ribonucleoside-diphosphate reductase (ADP) (RNDR1), EC 1.17.4.1
   ADP + Reduced thioredoxin → DADP + H2O + Oxidized thioredoxin  (cytosol)
   Genes: trxA [WP_004089255_1] or trxC [WP_025801390_1] or (WP_061554724.1 and WP_061554725.1) or (trxA [WP_004089255_1] and WP_061554724.1 and WP_061554725.1) or (trxC [WP_025801390_1] and WP_061554724.1 and WP_061554725.1)

112. Deoxyadenylate kinase (DADK), EC 2.7.4.3
   ATP + DAMP ⇌ ADP + DADP  (cytosol)
   Genes: adk [WP_025799917_1] or WP_061555175.1

113. Nucleoside-diphosphate kinase (ATP:dADP) (NDPK8), EC 2.7.4.6
   ATP + DADP ⇌ ADP + DATP  (cytosol)
   Genes: adk [WP_025799917_1] or ndk [WP_025800427_1]

114. DATP amine hydrolysis (spontaneous) (DATPHs)
   DATP + H+ + H2O → DITP + Ammonium  (cytosol)
   Genes: none (spontaneous)

115. Nucleoside triphosphate pyrophosphorylase (ditp) (NTPP10), EC 3.6.1.66
   DITP + H2O → DIMP + H+ + Diphosphate  (cytosol)
   Genes: WP_061555255.1

116. 5'-nucleotidase (dIMP) (NTD12)
   DIMP + H2O → Deoxyinosine + Phosphate  (cytosol)
   Genes: WP_025801558.1 or yfbR [WP_040046426_1]

117. Nucleoside triphosphate pyrophosphorylase (datp) (NTPP5), EC 3.6.1.19
   DATP + H2O → DAMP + H+ + Diphosphate  (cytosol)
   Genes: nudB [WP_025801922_1] or WP_061555019.1

118. 5'-nucleotidase (dAMP) (NTD6), EC 3.1.3.89
   DAMP + H2O → Deoxyadenosine + Phosphate  (cytosol)
   Genes: WP_025801558.1 or yfbR [WP_040046426_1] or WP_061554068.1 or WP_061554753.1

119. Deoxyadenosine deaminase (DADA), EC 3.5.4.4
   Deoxyadenosine + H+ + H2O → Deoxyinosine + Ammonium  (cytosol)
   Genes: WP_061553448.1 or WP_061553760.1 or WP_061554551.1

120. Ribonucleoside-diphosphate reductase (GDP) (RNDR2), EC 1.17.4.1
   GDP + Reduced thioredoxin → DGDP + H2O + Oxidized thioredoxin  (cytosol)
   Genes: trxA [WP_004089255_1] or trxC [WP_025801390_1] or (WP_061554724.1 and WP_061554725.1) or (trxA [WP_004089255_1] and WP_061554724.1 and WP_061554725.1) or (trxC [WP_025801390_1] and WP_061554724.1 and WP_061554725.1)

121. Deoxyguanylate kinase (dGMP:ATP) (DGK1), EC 2.7.4.8
   ATP + DGMP ⇌ ADP + DGDP  (cytosol)
   Genes: gmk [WP_025797264_1]

122. Nucleoside-diphosphate kinase (ATP:dGDP) (NDPK5), EC 2.7.4.6
   ATP + DGDP ⇌ ADP + DGTP  (cytosol)
   Genes: adk [WP_025799917_1] or ndk [WP_025800427_1]

123. Nucleoside triphosphate pyrophosphorylase (dgtp) (NTPP1), EC 3.6.1.19
   DGTP + H2O → DGMP + H+ + Diphosphate  (cytosol)
   Genes: WP_061555019.1 or WP_074399226.1

124. 5'-nucleotidase (dGMP) (NTD8), EC 3.1.3.89
   DGMP + H2O → Deoxyguanosine + Phosphate  (cytosol)
   Genes: WP_025801558.1 or yfbR [WP_040046426_1] or WP_061554068.1 or WP_061554753.1

125. Nucleoside triphosphate tripolyhydrolase (NTPTP1), EC 3.1.5.1
   DGTP + H2O → Deoxyguanosine + Inorganic triphosphate  (cytosol)
   Genes: WP_061555067.1

126. Ribonucleoside-diphosphate reductase (UDP) (RNDR4), EC 1.17.4.1
   Reduced thioredoxin + UDP → DUDP + H2O + Oxidized thioredoxin  (cytosol)
   Genes: trxA [WP_004089255_1] or trxC [WP_025801390_1] or (WP_061554724.1 and WP_061554725.1) or (trxA [WP_004089255_1] and WP_061554724.1 and WP_061554725.1) or (trxC [WP_025801390_1] and WP_061554724.1 and WP_061554725.1)

127. Ribonucleoside triphosphate reductase  ATP (RNTR1), EC 1.17.4.2
   ATP + Reduced thioredoxin → DATP + H2O + Oxidized thioredoxin  (cytosol)
   Genes: nrdD [WP_046459356_1] or WP_061554784.1

128. Ribonucleoside-triphosphate reductase (ATP) (flavodoxin) (RNTR1c)
   ATP + Flavodoxin (reduced) - obsolete → DATP + H2O + Flavodoxin (oxidized) - obsolete  (cytosol)
   Genes: (fldA [WP_025800679_1] and nrdD [WP_046459356_1]) or (nrdD [WP_046459356_1] and WP_061555135.1) or (fldA [WP_025800679_1] and nrdD [WP_046459356_1] and WP_061553173.1 and WP_061555211.1) or (nrdD [WP_046459356_1] and WP_061553173.1 and WP_061555135.1 and WP_061555211.1)

129. Ribonucleoside-triphosphate reductase (ATP) (flavodoxin) (RNTR1c2)
   ATP + 2 Flavodoxin reduced + 2 H+ → DATP + 2 Flavodoxin semi oxidized + H2O  (cytosol)
   Genes: (fldA [WP_025800679_1] and nrdD [WP_046459356_1]) or (nrdD [WP_046459356_1] and WP_061555135.1) or (fldA [WP_025800679_1] and nrdD [WP_046459356_1] and WP_061553173.1 and WP_061555211.1) or (nrdD [WP_046459356_1] and WP_061553173.1 and WP_061555135.1 and WP_061555211.1)

130. Ribonucleoside triphosphate reductase  GTP (RNTR2), EC 1.17.4.2
   GTP + Reduced thioredoxin → DGTP + H2O + Oxidized thioredoxin  (cytosol)
   Genes: nrdD [WP_046459356_1] or WP_061554784.1

131. Ribonucleoside-triphosphate reductase (GTP) (flavodoxin) (RNTR2c)
   GTP + Flavodoxin (reduced) - obsolete → DGTP + H2O + Flavodoxin (oxidized) - obsolete  (cytosol)
   Genes: (fldA [WP_025800679_1] and nrdD [WP_046459356_1]) or (nrdD [WP_046459356_1] and WP_061555135.1) or (fldA [WP_025800679_1] and nrdD [WP_046459356_1] and WP_061553173.1 and WP_061555211.1) or (nrdD [WP_046459356_1] and WP_061553173.1 and WP_061555135.1 and WP_061555211.1)

132. Ribonucleoside-triphosphate reductase (GTP) (flavodoxin) (RNTR2c2)
   2 Flavodoxin reduced + GTP + 2 H+ → DGTP + 2 Flavodoxin semi oxidized + H2O  (cytosol)
   Genes: (fldA [WP_025800679_1] and nrdD [WP_046459356_1]) or (nrdD [WP_046459356_1] and WP_061555135.1) or (fldA [WP_025800679_1] and nrdD [WP_046459356_1] and WP_061553173.1 and WP_061555211.1) or (nrdD [WP_046459356_1] and WP_061553173.1 and WP_061555135.1 and WP_061555211.1)